Cysteine and methionine metabolism in Oleidesulfovibrio alaskensis G20
Subsystem of KBase model GCF_000012665.1, a genome-scale metabolic model of Oleidesulfovibrio alaskensis G20. It holds 10 reactions and 9 genes.
The model file names no subsystems; reactions are grouped by the subsystem or pathway that their identifiers have in BiGG, VMH, KEGG or MetaCyc, so a group may be only a fragment of its pathway.

- Acetyl-CoA + L-Serine => CoA + O-Acetyl-L-serine in the cytosol. acetyl-CoA:L-serine O-acetyltransferase (EC 2.3.1.30), encoded by DDE_RS14150.
- H2S + O-Acetyl-L-serine => Acetate + L-Cysteine in the cytosol. O3-acetyl-L-serine:hydrogen-sulfide 2-amino-2-carboxyethyltransferase (EC 2.5.1.47, 2.5.1.65), encoded by DDE_RS14145.
- methylthioribose-1-phosphate <=> methylthioribulose-1-phosphate in the cytosol. 5-Methylthio-5-deoxy-D-ribose-1-phosphate ketol-isomerase (EC 5.3.1.23), encoded by DDE_RS00290.
- H2O + S-Adenosyl-homocysteine <=> Homocysteine + Adenosine in the cytosol. S-Adenosyl-L-homocysteine hydrolase (EC 3.3.1.1), encoded by DDE_RS14395.
- Homocysteine + 5-Methyltetrahydropteroyltri-L-glutamate <=> L-Methionine + Tetrahydropteroyltri-L-glutamate in the cytosol. 5-Methyltetrahydropteroyltri-L-glutamate:L-homocysteine S-methyltransferase (EC 2.1.1.14), encoded by DDE_RS10715.
- H2O + ATP + L-Methionine => Phosphate + PPi + S-Adenosyl-L-methionine + H+ in the cytosol. ATP:L-methionine S-adenosyltransferase (EC 2.5.1.6), encoded by DDE_RS06760.
- H2O + L-Methionine + trdox <=> L-Methionine S-oxide + trdrd in the cytosol. L-methionine:oxidized-thioredoxin S-oxidoreductase (EC 1.8.4.13, 1.8.4.14), encoded by DDE_RS04535 and DDE_RS11445.
- Homocysteine + 5-Methyltetrahydrofolate <=> L-Methionine + Tetrahydrofolate in the cytosol. 5-Methyltetrahydrofolate:L-homocysteine S-methyltransferase (EC 2.1.1.13), encoded by DDE_RS09735.
- Succinyl-CoA + L-Homoserine => CoA + O-Succinyl-L-homoserine in the cytosol. Succinyl-CoA:L-homoserine O-succinyltransferase (EC 2.3.1.46), no gene assigned.
- H2S + O-Succinyl-L-homoserine => Succinate + Homocysteine in the cytosol. O4-succinyl-L-homoserine:hydrogen sulfide S-(3-amino-3-carboxypropyl)transferase (EC 2.5.1.-, 2.5.1.48), no gene assigned.

Genes: DDE_RS14150, DDE_RS14145, DDE_RS00290, DDE_RS10715, DDE_RS06760, DDE_RS04535, DDE_RS11445, DDE_RS09735, DDE_RS14395